modelSCE_Insulin (edkerk/pcSecYeastSpecies): Reactions with no subsystem (part 31 of 132)
Organism: Saccharomyces cerevisiae S288C
21258 reactions and 874 genes.

5661. YDL247W_COPII_TransM_ERGL1B_sec_Sec12p_Sar1p_Sec23p_Sec24p_Bet1p_Bos1p_complex Pre budding complex forming for soluble proteins (YDL247W_COPII_TransM_ERGL1B_sec_Sec12p_Sar1p_Sec23p_Sec24p_Bet1p_Bos1p_complex)
   H2O + GTP + YDL247W → H+ + phosphate + GDP + YDL247W_COP_coated  (endoplasmic reticulum)

5662. YDL247W Mature (YDL247W_Mature)
   YDL247W → YDL247W_mature  (Golgi)

5663. YDR009W folding into n (YDR009W_folding_n)
   YDR009W_peptide → YDR009W_folding  (nucleus)

5664. YDR009W Misfolding (YDR009W_misfold_n)
   YDR009W_folding → YDR009W_misfolding  (nucleus)

5665. YDR009W Misfolding (YDR009W_degradation_misfolding_n)
   YDR009W_misfolding → YDR009W_subunit  (nucleus)

5666. YDR019C folding into m (YDR019C_folding_m)
   YDR019C_peptide → YDR019C_folding  (mitochondrion)

5667. YDR019C Misfolding (YDR019C_misfold_m)
   YDR019C_folding → YDR019C_misfolding  (mitochondrion)

5668. YDR019C Misfolding (YDR019C_degradation_misfolding_m)
   YDR019C_misfolding → YDR019C_subunit  (mitochondrion)

5669. YDR035W folding into n (YDR035W_folding_n)
   YDR035W_peptide → YDR035W_folding  (nucleus)

5670. YDR035W Misfolding (YDR035W_misfold_n)
   YDR035W_folding → YDR035W_misfolding  (nucleus)

5671. YDR035W Misfolding (YDR035W_degradation_misfolding_n)
   YDR035W_misfolding → YDR035W_subunit  (nucleus)

5672. YDR036C folding into m (YDR036C_folding_m)
   YDR036C_peptide → YDR036C_folding  (mitochondrion)

5673. YDR036C Misfolding (YDR036C_misfold_m)
   YDR036C_folding → YDR036C_misfolding  (mitochondrion)

5674. YDR036C Misfolding (YDR036C_degradation_misfolding_m)
   YDR036C_misfolding → YDR036C_subunit  (mitochondrion)

5675. YDR038C ERAD misfold sec Kar2p complex (YDR038C_misfold_ERAD_sec_Kar2p_complex)
   27 H2O + 27 ATP + YDR038C → 27 H+ + 27 phosphate + 27 ADP + YDR038C_misf  (endoplasmic reticulum)

5676. YDR038C_ERAD2B
   YDR038C_misf → YDR038C_misf_G1  (endoplasmic reticulum)

5677. YDR038C_ER no real function3 (YDR038C_ERAD3B)
   YDR038C_misf_G1 → YDR038C_misf_G2  (endoplasmic reticulum)

5678. YDR038C_ER no real function4 (YDR038C_ERAD4B)
   YDR038C_misf_G2 → YDR038C_misf_G3  (endoplasmic reticulum)

5679. YDR038C_GPImisfoldII (YDR038C_ERAD5B)
   YDR038C_misf_G3 → YDR038C_misf_G4  (endoplasmic reticulum)

5680. YDR038C_Survaliancecplx formation of misfoled protein_Yos9p_Hrd3p_Hrd1p_Usa1p_Der1p (YDR038C_ERADL_sec_Cue1p_Ubc6p_Ubc7p_Yos9p_Hrd1p_Hrd3p_Der1p_Usa1p_complex)
   YDR038C_misf_G4 → YDR038C_misf_G5  (endoplasmic reticulum)

5681. YDR038C_cycle_accumulation
   YDR038C_misf → YDR038C_misf2  (endoplasmic reticulum)

5682. YDR038C cycle accumulation sec acc kar2p complex (YDR038C_cycle_accumulation_sec_acc_Kar2p_complex)
   270 H2O + 270 ATP + YDR038C_misf2 → 270 H+ + 270 phosphate + 270 ADP + YDR038C_misfolding_acc  (endoplasmic reticulum)

5683. YDR038C ERAD sec Dsk2p Rad23p Uba1p complex (YDR038C_ERAD7C_sec_Dsk2p_Rad23p_Uba1p_complex)
   YDR038C_misf_G6 → YDR038C_misfolding  (cytoplasm)

5684. YDR038C_degradation_misfolding_c
   YDR038C_misfolding → YDR038C_subunit  (cytoplasm)

5685. r_YDR038C_subunit_degradation
   1418 H2O + 1418 ATP + YDR038C_subunit → 1418 H+ + 1418 phosphate + 61 L-glutamate + 30 L-methionine + 80 L-alanine + 28 L-glutamine + 1418 ADP + 70 L-aspartate + 72 L-glycine + 41 L-arginine + 60 L-asparagine + 94 L-serine + 16 L-cysteine + 20 L-histidine + 81 L-isoleucine + 37 L-proline + 69 L-threonine + 16 L-tryptophan + 25 L-tyrosine + 90 L-leucine + 63 L-lysine + 52 L-phenylalanine + 87 L-valine  (cytoplasm)

5686. YDR038C_COPII_TransM_ERGL1B_sec_Sec12p_Sar1p_Sec23p_Sec24p_Bet1p_Bos1p_complex Pre budding complex forming for soluble proteins (YDR038C_COPII_TransM_ERGL1B_sec_Sec12p_Sar1p_Sec23p_Sec24p_Bet1p_Bos1p_complex)
   H2O + GTP + YDR038C → H+ + phosphate + GDP + YDR038C_COP_coated  (endoplasmic reticulum)

5687. YDR038C Mature (YDR038C_Mature)
   YDR038C → YDR038C_mature  (Golgi)

5688. YDR039C ERAD misfold sec Kar2p complex (YDR039C_misfold_ERAD_sec_Kar2p_complex)
   27 H2O + 27 ATP + YDR039C → 27 H+ + 27 phosphate + 27 ADP + YDR039C_misf  (endoplasmic reticulum)

5689. YDR039C_ERAD2B
   YDR039C_misf → YDR039C_misf_G1  (endoplasmic reticulum)

5690. YDR039C_ER no real function3 (YDR039C_ERAD3B)
   YDR039C_misf_G1 → YDR039C_misf_G2  (endoplasmic reticulum)

5691. YDR039C_ER no real function4 (YDR039C_ERAD4B)
   YDR039C_misf_G2 → YDR039C_misf_G3  (endoplasmic reticulum)

5692. YDR039C_GPImisfoldII (YDR039C_ERAD5B)
   YDR039C_misf_G3 → YDR039C_misf_G4  (endoplasmic reticulum)

5693. YDR039C_Survaliancecplx formation of misfoled protein_Yos9p_Hrd3p_Hrd1p_Usa1p_Der1p (YDR039C_ERADL_sec_Cue1p_Ubc6p_Ubc7p_Yos9p_Hrd1p_Hrd3p_Der1p_Usa1p_complex)
   YDR039C_misf_G4 → YDR039C_misf_G5  (endoplasmic reticulum)

5694. YDR039C_cycle_accumulation
   YDR039C_misf → YDR039C_misf2  (endoplasmic reticulum)

5695. YDR039C cycle accumulation sec acc kar2p complex (YDR039C_cycle_accumulation_sec_acc_Kar2p_complex)
   270 H2O + 270 ATP + YDR039C_misf2 → 270 H+ + 270 phosphate + 270 ADP + YDR039C_misfolding_acc  (endoplasmic reticulum)

5696. YDR039C ERAD sec Dsk2p Rad23p Uba1p complex (YDR039C_ERAD7C_sec_Dsk2p_Rad23p_Uba1p_complex)
   YDR039C_misf_G6 → YDR039C_misfolding  (cytoplasm)

5697. YDR039C_degradation_misfolding_c
   YDR039C_misfolding → YDR039C_subunit  (cytoplasm)

5698. r_YDR039C_subunit_degradation
   1418 H2O + 1418 ATP + YDR039C_subunit → 1418 H+ + 1418 phosphate + 61 L-glutamate + 30 L-methionine + 80 L-alanine + 28 L-glutamine + 1418 ADP + 70 L-aspartate + 73 L-glycine + 41 L-arginine + 61 L-asparagine + 90 L-serine + 16 L-cysteine + 20 L-histidine + 82 L-isoleucine + 38 L-proline + 70 L-threonine + 16 L-tryptophan + 25 L-tyrosine + 89 L-leucine + 63 L-lysine + 52 L-phenylalanine + 87 L-valine  (cytoplasm)

5699. YDR039C_COPII_TransM_ERGL1B_sec_Sec12p_Sar1p_Sec23p_Sec24p_Bet1p_Bos1p_complex Pre budding complex forming for soluble proteins (YDR039C_COPII_TransM_ERGL1B_sec_Sec12p_Sar1p_Sec23p_Sec24p_Bet1p_Bos1p_complex)
   H2O + GTP + YDR039C → H+ + phosphate + GDP + YDR039C_COP_coated  (endoplasmic reticulum)

5700. YDR039C Mature (YDR039C_Mature)
   YDR039C → YDR039C_mature  (Golgi)

5701. YDR040C ERAD misfold sec Kar2p complex (YDR040C_misfold_ERAD_sec_Kar2p_complex)
   27 H2O + 27 ATP + YDR040C → 27 H+ + 27 phosphate + 27 ADP + YDR040C_misf  (endoplasmic reticulum)

5702. YDR040C_ERAD2B
   YDR040C_misf → YDR040C_misf_G1  (endoplasmic reticulum)

5703. YDR040C_ER no real function3 (YDR040C_ERAD3B)
   YDR040C_misf_G1 → YDR040C_misf_G2  (endoplasmic reticulum)

5704. YDR040C_ER no real function4 (YDR040C_ERAD4B)
   YDR040C_misf_G2 → YDR040C_misf_G3  (endoplasmic reticulum)

5705. YDR040C_GPImisfoldII (YDR040C_ERAD5B)
   YDR040C_misf_G3 → YDR040C_misf_G4  (endoplasmic reticulum)

5706. YDR040C_Survaliancecplx formation of misfoled protein_Yos9p_Hrd3p_Hrd1p_Usa1p_Der1p (YDR040C_ERADL_sec_Cue1p_Ubc6p_Ubc7p_Yos9p_Hrd1p_Hrd3p_Der1p_Usa1p_complex)
   YDR040C_misf_G4 → YDR040C_misf_G5  (endoplasmic reticulum)

5707. YDR040C_cycle_accumulation
   YDR040C_misf → YDR040C_misf2  (endoplasmic reticulum)

5708. YDR040C cycle accumulation sec acc kar2p complex (YDR040C_cycle_accumulation_sec_acc_Kar2p_complex)
   270 H2O + 270 ATP + YDR040C_misf2 → 270 H+ + 270 phosphate + 270 ADP + YDR040C_misfolding_acc  (endoplasmic reticulum)

5709. YDR040C ERAD sec Dsk2p Rad23p Uba1p complex (YDR040C_ERAD7C_sec_Dsk2p_Rad23p_Uba1p_complex)
   YDR040C_misf_G6 → YDR040C_misfolding  (cytoplasm)

5710. YDR040C_degradation_misfolding_c
   YDR040C_misfolding → YDR040C_subunit  (cytoplasm)

5711. r_YDR040C_subunit_degradation
   1418 H2O + 1418 ATP + YDR040C_subunit → 1418 H+ + 1418 phosphate + 60 L-glutamate + 31 L-methionine + 79 L-alanine + 28 L-glutamine + 1418 ADP + 70 L-aspartate + 74 L-glycine + 39 L-arginine + 61 L-asparagine + 88 L-serine + 16 L-cysteine + 22 L-histidine + 83 L-isoleucine + 38 L-proline + 72 L-threonine + 16 L-tryptophan + 25 L-tyrosine + 89 L-leucine + 63 L-lysine + 53 L-phenylalanine + 85 L-valine  (cytoplasm)

5712. YDR040C_COPII_TransM_ERGL1B_sec_Sec12p_Sar1p_Sec23p_Sec24p_Bet1p_Bos1p_complex Pre budding complex forming for soluble proteins (YDR040C_COPII_TransM_ERGL1B_sec_Sec12p_Sar1p_Sec23p_Sec24p_Bet1p_Bos1p_complex)
   H2O + GTP + YDR040C → H+ + phosphate + GDP + YDR040C_COP_coated  (endoplasmic reticulum)

5713. YDR040C Mature (YDR040C_Mature)
   YDR040C → YDR040C_mature  (Golgi)

5714. YDR044W_DSB_PDI_BIP_NEFS_complex Formation of folding complex with Kar2ATP and disulfide bond formation (YDR044W_DSB_sec_BIP_NEFS_complex)
   8.225 H2O + 8.225 ATP + YDR044W → 8.225 H+ + 8.225 phosphate + 8.225 ADP + YDR044W_Kar2ATPcplx  (endoplasmic reticulum)

5715. YDR044W DSB ERAD sec Dsk2p Rad23p Uba1p complex (YDR044W_ERAD7C_sec_Dsk2p_Rad23p_Uba1p_complex)
   YDR044W_DSB_misf_G6 → YDR044W_misfolding  (cytoplasm)

5716. YDR044W_degradation_misfolding_c
   YDR044W_misfolding → YDR044W_subunit  (cytoplasm)

5717. r_YDR044W_subunit_degradation
   426 H2O + 426 ATP + YDR044W_subunit → 426 H+ + 426 phosphate + 21 L-glutamate + 9 L-methionine + 18 L-alanine + 16 L-glutamine + 426 ADP + 23 L-aspartate + 26 L-glycine + 21 L-arginine + 9 L-asparagine + 13 L-serine + 3 L-cysteine + 12 L-histidine + 14 L-isoleucine + 22 L-proline + 24 L-threonine + 8 L-tryptophan + 14 L-tyrosine + 25 L-leucine + 19 L-lysine + 15 L-phenylalanine + 17 L-valine  (cytoplasm)

5718. YDR044W_DSB Mature (YDR044W_Mature)
   YDR044W_DSB → YDR044W_DSB_mature  (Golgi)

5719. YDR046C ERAD misfold sec Kar2p complex (YDR046C_misfold_ERAD_sec_Kar2p_complex)
   15 H2O + 15 ATP + YDR046C → 15 H+ + 15 phosphate + 15 ADP + YDR046C_misf  (endoplasmic reticulum)

5720. YDR046C_ERAD2B
   YDR046C_misf → YDR046C_misf_G1  (endoplasmic reticulum)

5721. YDR046C_ER no real function3 (YDR046C_ERAD3B)
   YDR046C_misf_G1 → YDR046C_misf_G2  (endoplasmic reticulum)

5722. YDR046C_ER no real function4 (YDR046C_ERAD4B)
   YDR046C_misf_G2 → YDR046C_misf_G3  (endoplasmic reticulum)

5723. YDR046C_GPImisfoldII (YDR046C_ERAD5B)
   YDR046C_misf_G3 → YDR046C_misf_G4  (endoplasmic reticulum)

5724. YDR046C_Survaliancecplx formation of misfoled protein_Yos9p_Hrd3p_Hrd1p_Usa1p_Der1p (YDR046C_ERADL_sec_Cue1p_Ubc6p_Ubc7p_Yos9p_Hrd1p_Hrd3p_Der1p_Usa1p_complex)
   YDR046C_misf_G4 → YDR046C_misf_G5  (endoplasmic reticulum)

5725. YDR046C_cycle_accumulation
   YDR046C_misf → YDR046C_misf2  (endoplasmic reticulum)

5726. YDR046C cycle accumulation sec acc kar2p complex (YDR046C_cycle_accumulation_sec_acc_Kar2p_complex)
   150 H2O + 150 ATP + YDR046C_misf2 → 150 H+ + 150 phosphate + 150 ADP + YDR046C_misfolding_acc  (endoplasmic reticulum)

5727. YDR046C ERAD sec Dsk2p Rad23p Uba1p complex (YDR046C_ERAD7C_sec_Dsk2p_Rad23p_Uba1p_complex)
   YDR046C_misf_G6 → YDR046C_misfolding  (cytoplasm)

5728. YDR046C_degradation_misfolding_c
   YDR046C_misfolding → YDR046C_subunit  (cytoplasm)

5729. r_YDR046C_subunit_degradation
   785 H2O + 785 ATP + YDR046C_subunit → 785 H+ + 785 phosphate + 29 L-glutamate + 22 L-methionine + 45 L-alanine + 13 L-glutamine + 785 ADP + 20 L-aspartate + 48 L-glycine + 25 L-arginine + 29 L-asparagine + 53 L-serine + 9 L-cysteine + 11 L-histidine + 44 L-isoleucine + 20 L-proline + 27 L-threonine + 10 L-tryptophan + 27 L-tyrosine + 52 L-leucine + 28 L-lysine + 43 L-phenylalanine + 50 L-valine  (cytoplasm)

5730. YDR046C_COPII_TransM_ERGL1B_sec_Sec12p_Sar1p_Sec23p_Sec24p_Bet1p_Bos1p_complex Pre budding complex forming for soluble proteins (YDR046C_COPII_TransM_ERGL1B_sec_Sec12p_Sar1p_Sec23p_Sec24p_Bet1p_Bos1p_complex)
   H2O + GTP + YDR046C → H+ + phosphate + GDP + YDR046C_COP_coated  (endoplasmic reticulum)

5731. YDR046C Mature (YDR046C_Mature)
   YDR046C → YDR046C_mature  (Golgi)

5732. YDR058C folding into m (YDR058C_folding_m)
   YDR058C_peptide → YDR058C_folding  (mitochondrion)

5733. YDR058C Misfolding (YDR058C_misfold_m)
   YDR058C_folding → YDR058C_misfolding  (mitochondrion)

5734. YDR058C Misfolding (YDR058C_degradation_misfolding_m)
   YDR058C_misfolding → YDR058C_subunit  (mitochondrion)

5735. YDR062W ERAD misfold sec Kar2p complex (YDR062W_misfold_ERAD_sec_Kar2p_complex)
   14 H2O + 14 ATP + YDR062W → 14 H+ + 14 phosphate + 14 ADP + YDR062W_misf  (endoplasmic reticulum)

5736. YDR062W_ERAD2B
   YDR062W_misf → YDR062W_misf_G1  (endoplasmic reticulum)

5737. YDR062W_ER no real function3 (YDR062W_ERAD3B)
   YDR062W_misf_G1 → YDR062W_misf_G2  (endoplasmic reticulum)

5738. YDR062W_ER no real function4 (YDR062W_ERAD4B)
   YDR062W_misf_G2 → YDR062W_misf_G3  (endoplasmic reticulum)

5739. YDR062W_GPImisfoldII (YDR062W_ERAD5B)
   YDR062W_misf_G3 → YDR062W_misf_G4  (endoplasmic reticulum)

5740. YDR062W sec Cue1p Ubc6p Ubc7p Hrd1p Hrd3p Der1p complex (YDR062W_ERADM_sec_Cue1p_Ubc6p_Ubc7p_Hrd1p_Hrd3p_Der1p_complex)
   YDR062W_misf_G4 → YDR062W_misf_G5  (endoplasmic reticulum)

5741. YDR062W_ERADM2_sec_Cue1p_Ubc6p_Ubc7p_Doa10p_complex
   YDR062W_misf_G4 → YDR062W_misf_G5  (endoplasmic reticulum)

5742. YDR062W_cycle_accumulation
   YDR062W_misf → YDR062W_misf2  (endoplasmic reticulum)

5743. YDR062W cycle accumulation sec acc kar2p complex (YDR062W_cycle_accumulation_sec_acc_Kar2p_complex)
   140 H2O + 140 ATP + YDR062W_misf2 → 140 H+ + 140 phosphate + 140 ADP + YDR062W_misfolding_acc  (endoplasmic reticulum)

5744. YDR062W ERAD sec Dsk2p Rad23p Uba1p complex (YDR062W_ERAD7C_sec_Dsk2p_Rad23p_Uba1p_complex)
   YDR062W_misf_G6 → YDR062W_misfolding  (cytoplasm)

5745. YDR062W_degradation_misfolding_c
   YDR062W_misfolding → YDR062W_subunit  (cytoplasm)

5746. r_YDR062W_subunit_degradation
   729 H2O + 729 ATP + YDR062W_subunit → 729 H+ + 729 phosphate + 29 L-glutamate + 15 L-methionine + 31 L-alanine + 17 L-glutamine + 729 ADP + 33 L-aspartate + 41 L-glycine + 34 L-arginine + 19 L-asparagine + 40 L-serine + 14 L-cysteine + 12 L-histidine + 39 L-isoleucine + 30 L-proline + 29 L-threonine + 4 L-tryptophan + 26 L-tyrosine + 58 L-leucine + 33 L-lysine + 24 L-phenylalanine + 34 L-valine  (cytoplasm)

5747. YDR062W_COPII_TransM_ERGL1B_sec_Sec12p_Sar1p_Sec23p_Sec24p_Bet1p_Bos1p_complex Pre budding complex forming for soluble proteins (YDR062W_COPII_TransM_ERGL1B_sec_Sec12p_Sar1p_Sec23p_Sec24p_Bet1p_Bos1p_complex)
   H2O + GTP + YDR062W → H+ + phosphate + GDP + YDR062W_COP_coated  (endoplasmic reticulum)

5748. YDR062W Mature (YDR062W_Mature)
   YDR062W → YDR062W_mature  (Golgi)

5749. YDR093W ERAD misfold sec Kar2p complex (YDR093W_misfold_ERAD_sec_Kar2p_complex)
   40 H2O + 40 ATP + YDR093W → 40 H+ + 40 phosphate + 40 ADP + YDR093W_misf  (endoplasmic reticulum)

5750. YDR093W_ERAD2B
   YDR093W_misf → YDR093W_misf_G1  (endoplasmic reticulum)

5751. YDR093W_ER no real function3 (YDR093W_ERAD3B)
   YDR093W_misf_G1 → YDR093W_misf_G2  (endoplasmic reticulum)

5752. YDR093W_ER no real function4 (YDR093W_ERAD4B)
   YDR093W_misf_G2 → YDR093W_misf_G3  (endoplasmic reticulum)

5753. YDR093W_GPImisfoldII (YDR093W_ERAD5B)
   YDR093W_misf_G3 → YDR093W_misf_G4  (endoplasmic reticulum)

5754. YDR093W_Survaliancecplx formation of misfoled protein_Yos9p_Hrd3p_Hrd1p_Usa1p_Der1p (YDR093W_ERADL_sec_Cue1p_Ubc6p_Ubc7p_Yos9p_Hrd1p_Hrd3p_Der1p_Usa1p_complex)
   YDR093W_misf_G4 → YDR093W_misf_G5  (endoplasmic reticulum)

5755. YDR093W_cycle_accumulation
   YDR093W_misf → YDR093W_misf2  (endoplasmic reticulum)

5756. YDR093W cycle accumulation sec acc kar2p complex (YDR093W_cycle_accumulation_sec_acc_Kar2p_complex)
   400 H2O + 400 ATP + YDR093W_misf2 → 400 H+ + 400 phosphate + 400 ADP + YDR093W_misfolding_acc  (endoplasmic reticulum)

5757. YDR093W ERAD sec Dsk2p Rad23p Uba1p complex (YDR093W_ERAD7C_sec_Dsk2p_Rad23p_Uba1p_complex)
   YDR093W_misf_G6 → YDR093W_misfolding  (cytoplasm)

5758. YDR093W_degradation_misfolding_c
   YDR093W_misfolding → YDR093W_subunit  (cytoplasm)

5759. r_YDR093W_subunit_degradation
   2095 H2O + 2095 ATP + YDR093W_subunit → 2095 H+ + 2095 phosphate + 106 L-glutamate + 31 L-methionine + 88 L-alanine + 51 L-glutamine + 2095 ADP + 107 L-aspartate + 98 L-glycine + 95 L-arginine + 93 L-asparagine + 122 L-serine + 27 L-cysteine + 23 L-histidine + 98 L-isoleucine + 57 L-proline + 94 L-threonine + 21 L-tryptophan + 57 L-tyrosine + 153 L-leucine + 99 L-lysine + 79 L-phenylalanine + 114 L-valine  (cytoplasm)

5760. YDR093W_COPII_TransM_ERGL1B_sec_Sec12p_Sar1p_Sec23p_Sec24p_Bet1p_Bos1p_complex Pre budding complex forming for soluble proteins (YDR093W_COPII_TransM_ERGL1B_sec_Sec12p_Sar1p_Sec23p_Sec24p_Bet1p_Bos1p_complex)
   H2O + GTP + YDR093W → H+ + phosphate + GDP + YDR093W_COP_coated  (endoplasmic reticulum)

5761. YDR093W Mature (YDR093W_Mature)
   YDR093W → YDR093W_mature  (Golgi)

5762. YDR098C folding into n (YDR098C_folding_n)
   YDR098C_peptide → YDR098C_folding  (nucleus)

5763. YDR098C Misfolding (YDR098C_misfold_n)
   YDR098C_folding → YDR098C_misfolding  (nucleus)

5764. YDR098C Misfolding (YDR098C_degradation_misfolding_n)
   YDR098C_misfolding → YDR098C_subunit  (nucleus)

5765. YDR105C ERAD misfold sec Kar2p complex (YDR105C_misfold_ERAD_sec_Kar2p_complex)
   12 H2O + 12 ATP + YDR105C → 12 H+ + 12 phosphate + 12 ADP + YDR105C_misf  (endoplasmic reticulum)

5766. YDR105C_ERAD2B
   YDR105C_misf → YDR105C_misf_G1  (endoplasmic reticulum)

5767. YDR105C_ER no real function3 (YDR105C_ERAD3B)
   YDR105C_misf_G1 → YDR105C_misf_G2  (endoplasmic reticulum)

5768. YDR105C_ER no real function4 (YDR105C_ERAD4B)
   YDR105C_misf_G2 → YDR105C_misf_G3  (endoplasmic reticulum)

5769. YDR105C_GPImisfoldII (YDR105C_ERAD5B)
   YDR105C_misf_G3 → YDR105C_misf_G4  (endoplasmic reticulum)

5770. YDR105C_Survaliancecplx formation of misfoled protein_Yos9p_Hrd3p_Hrd1p_Usa1p_Der1p (YDR105C_ERADL_sec_Cue1p_Ubc6p_Ubc7p_Yos9p_Hrd1p_Hrd3p_Der1p_Usa1p_complex)
   YDR105C_misf_G4 → YDR105C_misf_G5  (endoplasmic reticulum)

5771. YDR105C_cycle_accumulation
   YDR105C_misf → YDR105C_misf2  (endoplasmic reticulum)

5772. YDR105C cycle accumulation sec acc kar2p complex (YDR105C_cycle_accumulation_sec_acc_Kar2p_complex)
   120 H2O + 120 ATP + YDR105C_misf2 → 120 H+ + 120 phosphate + 120 ADP + YDR105C_misfolding_acc  (endoplasmic reticulum)

5773. YDR105C ERAD sec Dsk2p Rad23p Uba1p complex (YDR105C_ERAD7C_sec_Dsk2p_Rad23p_Uba1p_complex)
   YDR105C_misf_G6 → YDR105C_misfolding  (cytoplasm)

5774. YDR105C_degradation_misfolding_c
   YDR105C_misfolding → YDR105C_subunit  (cytoplasm)

5775. r_YDR105C_subunit_degradation
   587 H2O + 587 ATP + YDR105C_subunit → 587 H+ + 587 phosphate + 16 L-glutamate + 12 L-methionine + 33 L-alanine + 14 L-glutamine + 587 ADP + 17 L-aspartate + 28 L-glycine + 12 L-arginine + 23 L-asparagine + 43 L-serine + 12 L-cysteine + 6 L-histidine + 31 L-isoleucine + 12 L-proline + 39 L-threonine + 13 L-tryptophan + 22 L-tyrosine + 49 L-leucine + 13 L-lysine + 23 L-phenylalanine + 35 L-valine  (cytoplasm)

5776. YDR105C_COPII_TransM_ERGL1B_sec_Sec12p_Sar1p_Sec23p_Sec24p_Bet1p_Bos1p_complex Pre budding complex forming for soluble proteins (YDR105C_COPII_TransM_ERGL1B_sec_Sec12p_Sar1p_Sec23p_Sec24p_Bet1p_Bos1p_complex)
   H2O + GTP + YDR105C → H+ + phosphate + GDP + YDR105C_COP_coated  (endoplasmic reticulum)

5777. YDR105C Mature (YDR105C_Mature)
   YDR105C → YDR105C_mature  (Golgi)

5778. YDR135C ERAD misfold sec Kar2p complex (YDR135C_misfold_ERAD_sec_Kar2p_complex)
   38 H2O + 38 ATP + YDR135C → 38 H+ + 38 phosphate + 38 ADP + YDR135C_misf  (endoplasmic reticulum)

5779. YDR135C_ERAD2B
   YDR135C_misf → YDR135C_misf_G1  (endoplasmic reticulum)

5780. YDR135C_ER no real function3 (YDR135C_ERAD3B)
   YDR135C_misf_G1 → YDR135C_misf_G2  (endoplasmic reticulum)

5781. YDR135C_ER no real function4 (YDR135C_ERAD4B)
   YDR135C_misf_G2 → YDR135C_misf_G3  (endoplasmic reticulum)

5782. YDR135C_GPImisfoldII (YDR135C_ERAD5B)
   YDR135C_misf_G3 → YDR135C_misf_G4  (endoplasmic reticulum)

5783. YDR135C_Survaliancecplx formation of misfoled protein_Yos9p_Hrd3p_Hrd1p_Usa1p_Der1p (YDR135C_ERADL_sec_Cue1p_Ubc6p_Ubc7p_Yos9p_Hrd1p_Hrd3p_Der1p_Usa1p_complex)
   YDR135C_misf_G4 → YDR135C_misf_G5  (endoplasmic reticulum)

5784. YDR135C_cycle_accumulation
   YDR135C_misf → YDR135C_misf2  (endoplasmic reticulum)

5785. YDR135C cycle accumulation sec acc kar2p complex (YDR135C_cycle_accumulation_sec_acc_Kar2p_complex)
   380 H2O + 380 ATP + YDR135C_misf2 → 380 H+ + 380 phosphate + 380 ADP + YDR135C_misfolding_acc  (endoplasmic reticulum)

5786. YDR135C ERAD sec Dsk2p Rad23p Uba1p complex (YDR135C_ERAD7C_sec_Dsk2p_Rad23p_Uba1p_complex)
   YDR135C_misf_G6 → YDR135C_misfolding  (cytoplasm)

5787. YDR135C_degradation_misfolding_c
   YDR135C_misfolding → YDR135C_subunit  (cytoplasm)

5788. r_YDR135C_subunit_degradation
   1969 H2O + 1969 ATP + YDR135C_subunit → 1969 H+ + 1969 phosphate + 78 L-glutamate + 35 L-methionine + 99 L-alanine + 56 L-glutamine + 1969 ADP + 65 L-aspartate + 84 L-glycine + 68 L-arginine + 86 L-asparagine + 116 L-serine + 20 L-cysteine + 29 L-histidine + 124 L-isoleucine + 44 L-proline + 86 L-threonine + 24 L-tryptophan + 53 L-tyrosine + 184 L-leucine + 88 L-lysine + 78 L-phenylalanine + 99 L-valine  (cytoplasm)

5789. YDR135C_COPII_TransM_ERGL1B_sec_Sec12p_Sar1p_Sec23p_Sec24p_Bet1p_Bos1p_complex Pre budding complex forming for soluble proteins (YDR135C_COPII_TransM_ERGL1B_sec_Sec12p_Sar1p_Sec23p_Sec24p_Bet1p_Bos1p_complex)
   H2O + GTP + YDR135C → H+ + phosphate + GDP + YDR135C_COP_coated  (endoplasmic reticulum)

5790. YDR135C Mature (YDR135C_Mature)
   YDR135C → YDR135C_mature  (Golgi)

5791. YDR148C folding into m (YDR148C_folding_m)
   YDR148C_peptide → YDR148C_folding  (mitochondrion)

5792. YDR148C Misfolding (YDR148C_misfold_m)
   YDR148C_folding → YDR148C_misfolding  (mitochondrion)

5793. YDR148C Misfolding (YDR148C_degradation_misfolding_m)
   YDR148C_misfolding → YDR148C_subunit  (mitochondrion)

5794. YDR173C folding into n (YDR173C_folding_n)
   YDR173C_peptide → YDR173C_folding  (nucleus)

5795. YDR173C Misfolding (YDR173C_misfold_n)
   YDR173C_folding → YDR173C_misfolding  (nucleus)

5796. YDR173C Misfolding (YDR173C_degradation_misfolding_n)
   YDR173C_misfolding → YDR173C_subunit  (nucleus)

5797. YDR178W folding into m (YDR178W_folding_m)
   YDR178W_peptide → YDR178W_folding  (mitochondrion)

5798. YDR178W Misfolding (YDR178W_misfold_m)
   YDR178W_folding → YDR178W_misfolding  (mitochondrion)

5799. YDR178W Misfolding (YDR178W_degradation_misfolding_m)
   YDR178W_misfolding → YDR178W_subunit  (mitochondrion)

5800. YDR191W folding into n (YDR191W_folding_n)
   YDR191W_peptide → YDR191W_folding  (nucleus)

5801. YDR191W Misfolding (YDR191W_misfold_n)
   YDR191W_folding → YDR191W_misfolding  (nucleus)

5802. YDR191W Misfolding (YDR191W_degradation_misfolding_n)
   YDR191W_misfolding → YDR191W_subunit  (nucleus)

5803. YDR196C ERAD misfold sec Kar2p complex (YDR196C_misfold_ERAD_sec_Kar2p_complex)
   6 H2O + 6 ATP + YDR196C → 6 H+ + 6 phosphate + 6 ADP + YDR196C_misf  (endoplasmic reticulum)

5804. YDR196C_ERAD2B
   YDR196C_misf → YDR196C_misf_G1  (endoplasmic reticulum)

5805. YDR196C_ER no real function3 (YDR196C_ERAD3B)
   YDR196C_misf_G1 → YDR196C_misf_G2  (endoplasmic reticulum)

5806. YDR196C_ER no real function4 (YDR196C_ERAD4B)
   YDR196C_misf_G2 → YDR196C_misf_G3  (endoplasmic reticulum)

5807. YDR196C_GPImisfoldII (YDR196C_ERAD5B)
   YDR196C_misf_G3 → YDR196C_misf_G4  (endoplasmic reticulum)

5808. YDR196C_Survaliancecplx formation of misfoled protein_Yos9p_Hrd3p_Hrd1p_Usa1p_Der1p (YDR196C_ERADL_sec_Cue1p_Ubc6p_Ubc7p_Yos9p_Hrd1p_Hrd3p_Der1p_Usa1p_complex)
   YDR196C_misf_G4 → YDR196C_misf_G5  (endoplasmic reticulum)

5809. YDR196C_cycle_accumulation
   YDR196C_misf → YDR196C_misf2  (endoplasmic reticulum)

5810. YDR196C cycle accumulation sec acc kar2p complex (YDR196C_cycle_accumulation_sec_acc_Kar2p_complex)
   60 H2O + 60 ATP + YDR196C_misf2 → 60 H+ + 60 phosphate + 60 ADP + YDR196C_misfolding_acc  (endoplasmic reticulum)

5811. YDR196C ERAD sec Dsk2p Rad23p Uba1p complex (YDR196C_ERAD7C_sec_Dsk2p_Rad23p_Uba1p_complex)
   YDR196C_misf_G6 → YDR196C_misfolding  (cytoplasm)

5812. YDR196C_degradation_misfolding_c
   YDR196C_misfolding → YDR196C_subunit  (cytoplasm)

5813. r_YDR196C_subunit_degradation
   313 H2O + 313 ATP + YDR196C_subunit → 313 H+ + 313 phosphate + 16 L-glutamate + 9 L-methionine + 13 L-alanine + 11 L-glutamine + 313 ADP + 12 L-aspartate + 13 L-glycine + 14 L-arginine + 11 L-asparagine + 18 L-serine + 4 L-cysteine + 3 L-histidine + 14 L-isoleucine + 9 L-proline + 9 L-threonine + L-tryptophan + 11 L-tyrosine + 30 L-leucine + 18 L-lysine + 6 L-phenylalanine + 20 L-valine  (cytoplasm)

5814. YDR196C_s_COPII_normal_ERGL1A_sec_Sec12p_Sar1p_Sec23p_Sec24p_Erv29p_Bet1p_Bos1p_complex Pre budding complex forming for soluble proteins (YDR196C_COPII_normal_ERGL1A_sec_Sec12p_Sar1p_Sec23p_Sec24p_Erv29p_Bet1p_Bos1p_complex)
   H2O + GTP + YDR196C → H+ + phosphate + GDP + YDR196C_COP_coated  (endoplasmic reticulum)

5815. YDR196C Mature (YDR196C_Mature)
   YDR196C → YDR196C_mature  (Golgi)

5816. YDR196C_mature_GLER3_final demand (YDR196C_GLER3_Final_demand)
   YDR196C_mature → YDR196C_folding  (endoplasmic reticulum)

5817. YDR204W folding into m (YDR204W_folding_m)
   YDR204W_peptide → YDR204W_folding  (mitochondrion)

5818. YDR204W Misfolding (YDR204W_misfold_m)
   YDR204W_folding → YDR204W_misfolding  (mitochondrion)

5819. YDR204W Misfolding (YDR204W_degradation_misfolding_m)
   YDR204W_misfolding → YDR204W_subunit  (mitochondrion)

5820. YDR208W folding into n (YDR208W_folding_n)
   YDR208W_peptide → YDR208W_folding  (nucleus)

5821. YDR208W Misfolding (YDR208W_misfold_n)
   YDR208W_folding → YDR208W_misfolding  (nucleus)

5822. YDR208W Misfolding (YDR208W_degradation_misfolding_n)
   YDR208W_misfolding → YDR208W_subunit  (nucleus)

5823. YDR231C folding into m (YDR231C_folding_m)
   YDR231C_peptide → YDR231C_folding  (mitochondrion)

5824. YDR231C Misfolding (YDR231C_misfold_m)
   YDR231C_folding → YDR231C_misfolding  (mitochondrion)

5825. YDR231C Misfolding (YDR231C_degradation_misfolding_m)
   YDR231C_misfolding → YDR231C_subunit  (mitochondrion)

5826. YDR232W folding into m (YDR232W_folding_m)
   YDR232W_peptide → YDR232W_folding  (mitochondrion)

5827. YDR232W Misfolding (YDR232W_misfold_m)
   YDR232W_folding → YDR232W_misfolding  (mitochondrion)

5828. YDR232W Misfolding (YDR232W_degradation_misfolding_m)
   YDR232W_misfolding → YDR232W_subunit  (mitochondrion)

5829. YDR234W folding into m (YDR234W_folding_m)
   YDR234W_peptide → YDR234W_folding  (mitochondrion)

5830. YDR234W Misfolding (YDR234W_misfold_m)
   YDR234W_folding → YDR234W_misfolding  (mitochondrion)

5831. YDR234W Misfolding (YDR234W_degradation_misfolding_m)
   YDR234W_misfolding → YDR234W_subunit  (mitochondrion)

5832. YDR236C folding into m (YDR236C_folding_m)
   YDR236C_peptide → YDR236C_folding  (mitochondrion)

5833. YDR236C Misfolding (YDR236C_misfold_m)
   YDR236C_folding → YDR236C_misfolding  (mitochondrion)

5834. YDR236C Misfolding (YDR236C_degradation_misfolding_m)
   YDR236C_misfolding → YDR236C_subunit  (mitochondrion)

5835. YDR256C folding into m (YDR256C_folding_m)
   YDR256C_peptide → YDR256C_folding  (mitochondrion)

5836. YDR256C Misfolding (YDR256C_misfold_m)
   YDR256C_folding → YDR256C_misfolding  (mitochondrion)

5837. YDR256C Misfolding (YDR256C_degradation_misfolding_m)
   YDR256C_misfolding → YDR256C_subunit  (mitochondrion)

5838. YDR261C_degradation_misfolding_c
   YDR261C_misfolding → YDR261C_subunit  (cytoplasm)

5839. r_YDR261C_subunit_degradation
   702 H2O + 702 ATP + YDR261C_subunit → 702 H+ + 702 phosphate + 27 L-glutamate + 4 L-methionine + 34 L-alanine + 22 L-glutamine + 702 ADP + 33 L-aspartate + 32 L-glycine + 12 L-arginine + 43 L-asparagine + 45 L-serine + 5 L-cysteine + 11 L-histidine + 35 L-isoleucine + 15 L-proline + 49 L-threonine + 17 L-tryptophan + 26 L-tyrosine + 53 L-leucine + 30 L-lysine + 24 L-phenylalanine + 24 L-valine  (cytoplasm)

5840. YDR261C M8 GLNG Golgi N linked glycosylation I sec Och1p complex (YDR261C_GLNG_Golgi_N_linked_glycosylation_I_sec_Och1p_complex)
   15 GDP-alpha-D-mannose + YDR261C_M8 → 15 GDP + YDR261C_M8_GNG_G1  (Golgi)

5841. YDR261C M8 GLNG Golgi N linked glycosylation II sec MPOLI complex (YDR261C_GLNG_Golgi_N_linked_glycosylation_II_sec_MPOLI_complex)
   135 GDP-alpha-D-mannose + YDR261C_M8_GNG_G1 → 135 GDP + YDR261C_M8_GNG_G2  (Golgi)

5842. YDR261C M8 GLNG Golgi N linked glycosylation III sec MPoLII complex (YDR261C_GLNG_Golgi_N_linked_glycosylation_III_sec_MPoLII_complex)
   450 GDP-alpha-D-mannose + YDR261C_M8_GNG_G2 → 450 GDP + YDR261C_M8_GNG_G3  (Golgi)

5843. YDR261C M8 GLNG Golgi N linked glycosylation II sec Mnn1p Mnn2p Mnn5p complex (YDR261C_GLNG_Golgi_N_linked_glycosylation_II_sec_Mnn1p_Mnn2p_Mnn5p_complex)
   15 GDP-alpha-D-mannose + YDR261C_M8_GNG_G3 → 15 GDP + YDR261C_M8_GNG_G4  (Golgi)

5844. YDR261C_M8_GNG_G4 Mature (YDR261C_Mature)
   YDR261C_M8_GNG_G4 → YDR261C_M8_GNG_G4_mature  (Golgi)

5845. YDR268W folding into m (YDR268W_folding_m)
   YDR268W_peptide → YDR268W_folding  (mitochondrion)

5846. YDR268W Misfolding (YDR268W_misfold_m)
   YDR268W_folding → YDR268W_misfolding  (mitochondrion)

5847. YDR268W Misfolding (YDR268W_degradation_misfolding_m)
   YDR268W_misfolding → YDR268W_subunit  (mitochondrion)

5848. YDR270W ERAD misfold sec Kar2p complex (YDR270W_misfold_ERAD_sec_Kar2p_complex)
   25 H2O + 25 ATP + YDR270W → 25 H+ + 25 phosphate + 25 ADP + YDR270W_misf  (endoplasmic reticulum)

5849. YDR270W_ERAD2B
   YDR270W_misf → YDR270W_misf_G1  (endoplasmic reticulum)

5850. YDR270W_ER no real function3 (YDR270W_ERAD3B)
   YDR270W_misf_G1 → YDR270W_misf_G2  (endoplasmic reticulum)

5851. YDR270W_ER no real function4 (YDR270W_ERAD4B)
   YDR270W_misf_G2 → YDR270W_misf_G3  (endoplasmic reticulum)

5852. YDR270W_GPImisfoldII (YDR270W_ERAD5B)
   YDR270W_misf_G3 → YDR270W_misf_G4  (endoplasmic reticulum)

5853. YDR270W_Survaliancecplx formation of misfoled protein_Yos9p_Hrd3p_Hrd1p_Usa1p_Der1p (YDR270W_ERADL_sec_Cue1p_Ubc6p_Ubc7p_Yos9p_Hrd1p_Hrd3p_Der1p_Usa1p_complex)
   YDR270W_misf_G4 → YDR270W_misf_G5  (endoplasmic reticulum)

5854. YDR270W_cycle_accumulation
   YDR270W_misf → YDR270W_misf2  (endoplasmic reticulum)

5855. YDR270W cycle accumulation sec acc kar2p complex (YDR270W_cycle_accumulation_sec_acc_Kar2p_complex)
   250 H2O + 250 ATP + YDR270W_misf2 → 250 H+ + 250 phosphate + 250 ADP + YDR270W_misfolding_acc  (endoplasmic reticulum)

5856. YDR270W ERAD sec Dsk2p Rad23p Uba1p complex (YDR270W_ERAD7C_sec_Dsk2p_Rad23p_Uba1p_complex)
   YDR270W_misf_G6 → YDR270W_misfolding  (cytoplasm)

5857. YDR270W_degradation_misfolding_c
   YDR270W_misfolding → YDR270W_subunit  (cytoplasm)

5858. r_YDR270W_subunit_degradation
   1305 H2O + 1305 ATP + YDR270W_subunit → 1305 H+ + 1305 phosphate + 62 L-glutamate + 27 L-methionine + 63 L-alanine + 22 L-glutamine + 1305 ADP + 51 L-aspartate + 69 L-glycine + 25 L-arginine + 50 L-asparagine + 82 L-serine + 28 L-cysteine + 12 L-histidine + 96 L-isoleucine + 29 L-proline + 76 L-threonine + 9 L-tryptophan + 26 L-tyrosine + 90 L-leucine + 60 L-lysine + 45 L-phenylalanine + 83 L-valine  (cytoplasm)

5859. YDR270W_COPII_TransM_ERGL1B_sec_Sec12p_Sar1p_Sec23p_Sec24p_Bet1p_Bos1p_complex Pre budding complex forming for soluble proteins (YDR270W_COPII_TransM_ERGL1B_sec_Sec12p_Sar1p_Sec23p_Sec24p_Bet1p_Bos1p_complex)
   H2O + GTP + YDR270W → H+ + phosphate + GDP + YDR270W_COP_coated  (endoplasmic reticulum)

5860. YDR270W Mature (YDR270W_Mature)
   YDR270W → YDR270W_mature  (Golgi)

5861. YDR270W mature transportFromGolgiToOthercompartment (YDR270W_transportFromGolgiToOthercompartment)
   YDR270W_mature → YDR270W_folding  (Golgi)

5862. YDR284C ERAD misfold sec Kar2p complex (YDR284C_misfold_ERAD_sec_Kar2p_complex)
   7 H2O + 7 ATP + YDR284C → 7 H+ + 7 phosphate + 7 ADP + YDR284C_misf  (endoplasmic reticulum)

5863. YDR284C_ERAD2B
   YDR284C_misf → YDR284C_misf_G1  (endoplasmic reticulum)

5864. YDR284C_ER no real function3 (YDR284C_ERAD3B)
   YDR284C_misf_G1 → YDR284C_misf_G2  (endoplasmic reticulum)

5865. YDR284C_ER no real function4 (YDR284C_ERAD4B)
   YDR284C_misf_G2 → YDR284C_misf_G3  (endoplasmic reticulum)

5866. YDR284C_GPImisfoldII (YDR284C_ERAD5B)
   YDR284C_misf_G3 → YDR284C_misf_G4  (endoplasmic reticulum)

5867. YDR284C_Survaliancecplx formation of misfoled protein_Yos9p_Hrd3p_Hrd1p_Usa1p_Der1p (YDR284C_ERADL_sec_Cue1p_Ubc6p_Ubc7p_Yos9p_Hrd1p_Hrd3p_Der1p_Usa1p_complex)
   YDR284C_misf_G4 → YDR284C_misf_G5  (endoplasmic reticulum)

5868. YDR284C_cycle_accumulation
   YDR284C_misf → YDR284C_misf2  (endoplasmic reticulum)

5869. YDR284C cycle accumulation sec acc kar2p complex (YDR284C_cycle_accumulation_sec_acc_Kar2p_complex)
   70 H2O + 70 ATP + YDR284C_misf2 → 70 H+ + 70 phosphate + 70 ADP + YDR284C_misfolding_acc  (endoplasmic reticulum)

5870. YDR284C ERAD sec Dsk2p Rad23p Uba1p complex (YDR284C_ERAD7C_sec_Dsk2p_Rad23p_Uba1p_complex)
   YDR284C_misf_G6 → YDR284C_misfolding  (cytoplasm)

5871. YDR284C_degradation_misfolding_c
   YDR284C_misfolding → YDR284C_subunit  (cytoplasm)

5872. r_YDR284C_subunit_degradation
   348 H2O + 348 ATP + YDR284C_subunit → 348 H+ + 348 phosphate + 11 L-glutamate + 9 L-methionine + 11 L-alanine + 7 L-glutamine + 348 ADP + 16 L-aspartate + 13 L-glycine + 15 L-arginine + 8 L-asparagine + 17 L-serine + 3 L-cysteine + 9 L-histidine + 19 L-isoleucine + 18 L-proline + 17 L-threonine + 4 L-tryptophan + 12 L-tyrosine + 41 L-leucine + 5 L-lysine + 21 L-phenylalanine + 13 L-valine  (cytoplasm)

5873. YDR284C_COPII_TransM_ERGL1B_sec_Sec12p_Sar1p_Sec23p_Sec24p_Bet1p_Bos1p_complex Pre budding complex forming for soluble proteins (YDR284C_COPII_TransM_ERGL1B_sec_Sec12p_Sar1p_Sec23p_Sec24p_Bet1p_Bos1p_complex)
   H2O + GTP + YDR284C → H+ + phosphate + GDP + YDR284C_COP_coated  (endoplasmic reticulum)

5874. YDR284C Mature (YDR284C_Mature)
   YDR284C → YDR284C_mature  (Golgi)

5875. YDR294C ERAD misfold sec Kar2p complex (YDR294C_misfold_ERAD_sec_Kar2p_complex)
   15 H2O + 15 ATP + YDR294C → 15 H+ + 15 phosphate + 15 ADP + YDR294C_misf  (endoplasmic reticulum)

5876. YDR294C_ERAD2B
   YDR294C_misf → YDR294C_misf_G1  (endoplasmic reticulum)

5877. YDR294C_ER no real function3 (YDR294C_ERAD3B)
   YDR294C_misf_G1 → YDR294C_misf_G2  (endoplasmic reticulum)

5878. YDR294C_ER no real function4 (YDR294C_ERAD4B)
   YDR294C_misf_G2 → YDR294C_misf_G3  (endoplasmic reticulum)

5879. YDR294C_GPImisfoldII (YDR294C_ERAD5B)
   YDR294C_misf_G3 → YDR294C_misf_G4  (endoplasmic reticulum)

5880. YDR294C_Survaliancecplx formation of misfoled protein_Yos9p_Hrd3p_Hrd1p_Usa1p_Der1p (YDR294C_ERADL_sec_Cue1p_Ubc6p_Ubc7p_Yos9p_Hrd1p_Hrd3p_Der1p_Usa1p_complex)
   YDR294C_misf_G4 → YDR294C_misf_G5  (endoplasmic reticulum)

5881. YDR294C_cycle_accumulation
   YDR294C_misf → YDR294C_misf2  (endoplasmic reticulum)

5882. YDR294C cycle accumulation sec acc kar2p complex (YDR294C_cycle_accumulation_sec_acc_Kar2p_complex)
   150 H2O + 150 ATP + YDR294C_misf2 → 150 H+ + 150 phosphate + 150 ADP + YDR294C_misfolding_acc  (endoplasmic reticulum)

5883. YDR294C ERAD sec Dsk2p Rad23p Uba1p complex (YDR294C_ERAD7C_sec_Dsk2p_Rad23p_Uba1p_complex)
   YDR294C_misf_G6 → YDR294C_misfolding  (cytoplasm)

5884. YDR294C_degradation_misfolding_c
   YDR294C_misfolding → YDR294C_subunit  (cytoplasm)

5885. r_YDR294C_subunit_degradation
   765 H2O + 765 ATP + YDR294C_subunit → 765 H+ + 765 phosphate + 29 L-glutamate + 19 L-methionine + 37 L-alanine + 15 L-glutamine + 765 ADP + 29 L-aspartate + 47 L-glycine + 21 L-arginine + 26 L-asparagine + 43 L-serine + 9 L-cysteine + 19 L-histidine + 37 L-isoleucine + 29 L-proline + 31 L-threonine + 7 L-tryptophan + 27 L-tyrosine + 59 L-leucine + 40 L-lysine + 24 L-phenylalanine + 42 L-valine  (cytoplasm)

5886. YDR294C_s_COPII_normal_ERGL1A_sec_Sec12p_Sar1p_Sec23p_Sec24p_Erv29p_Bet1p_Bos1p_complex Pre budding complex forming for soluble proteins (YDR294C_COPII_normal_ERGL1A_sec_Sec12p_Sar1p_Sec23p_Sec24p_Erv29p_Bet1p_Bos1p_complex)
   H2O + GTP + YDR294C → H+ + phosphate + GDP + YDR294C_COP_coated  (endoplasmic reticulum)

5887. YDR294C Mature (YDR294C_Mature)
   YDR294C → YDR294C_mature  (Golgi)

5888. YDR294C_mature_GLER3_final demand (YDR294C_GLER3_Final_demand)
   YDR294C_mature → YDR294C_folding  (endoplasmic reticulum)

5889. YDR297W ERAD misfold sec Kar2p complex (YDR297W_misfold_ERAD_sec_Kar2p_complex)
   9 H2O + 9 ATP + YDR297W → 9 H+ + 9 phosphate + 9 ADP + YDR297W_misf  (endoplasmic reticulum)

5890. YDR297W_ERAD2B
   YDR297W_misf → YDR297W_misf_G1  (endoplasmic reticulum)

5891. YDR297W_ER no real function3 (YDR297W_ERAD3B)
   YDR297W_misf_G1 → YDR297W_misf_G2  (endoplasmic reticulum)

5892. YDR297W_ER no real function4 (YDR297W_ERAD4B)
   YDR297W_misf_G2 → YDR297W_misf_G3  (endoplasmic reticulum)

5893. YDR297W_GPImisfoldII (YDR297W_ERAD5B)
   YDR297W_misf_G3 → YDR297W_misf_G4  (endoplasmic reticulum)

5894. YDR297W sec Cue1p Ubc6p Ubc7p Hrd1p Hrd3p Der1p complex (YDR297W_ERADM_sec_Cue1p_Ubc6p_Ubc7p_Hrd1p_Hrd3p_Der1p_complex)
   YDR297W_misf_G4 → YDR297W_misf_G5  (endoplasmic reticulum)

5895. YDR297W_ERADM2_sec_Cue1p_Ubc6p_Ubc7p_Doa10p_complex
   YDR297W_misf_G4 → YDR297W_misf_G5  (endoplasmic reticulum)

5896. YDR297W_cycle_accumulation
   YDR297W_misf → YDR297W_misf2  (endoplasmic reticulum)

5897. YDR297W cycle accumulation sec acc kar2p complex (YDR297W_cycle_accumulation_sec_acc_Kar2p_complex)
   90 H2O + 90 ATP + YDR297W_misf2 → 90 H+ + 90 phosphate + 90 ADP + YDR297W_misfolding_acc  (endoplasmic reticulum)

5898. YDR297W ERAD sec Dsk2p Rad23p Uba1p complex (YDR297W_ERAD7C_sec_Dsk2p_Rad23p_Uba1p_complex)
   YDR297W_misf_G6 → YDR297W_misfolding  (cytoplasm)

5899. YDR297W_degradation_misfolding_c
   YDR297W_misfolding → YDR297W_subunit  (cytoplasm)

5900. r_YDR297W_subunit_degradation
   453 H2O + 453 ATP + YDR297W_subunit → 453 H+ + 453 phosphate + 22 L-glutamate + 15 L-methionine + 30 L-alanine + 12 L-glutamine + 453 ADP + 12 L-aspartate + 17 L-glycine + 11 L-arginine + 16 L-asparagine + 10 L-serine + L-cysteine + 18 L-histidine + 20 L-isoleucine + 15 L-proline + 20 L-threonine + 6 L-tryptophan + 17 L-tyrosine + 34 L-leucine + 25 L-lysine + 31 L-phenylalanine + 18 L-valine  (cytoplasm)